bin50.mdl (vicru93/Community-scale-metabolic-modelling-in-AD): genome-scale metabolic model of an organism or community that the file does not name
File bin50.mdl.xml in the GitHub repository vicru93/Community-scale-metabolic-modelling-in-AD.

The model has 979 reactions, 948 metabolites and 1069 genes. Metabolites by compartment: cytosol 845, extracellular space 103.
The model file names no subsystems; reactions are grouped by the subsystem or pathway that their identifiers have in BiGG, VMH, KEGG or MetaCyc, so a group may be only a fragment of its pathway.

Subsystems (reactions, genes):
- Reactions with no subsystem: 109, 251
- Exchange and demand reactions: 105, 0
- Purine metabolism: 58, 69
- Glycerophospholipid metabolism: 56, 18
- Transport: 53, 85
- Pyrimidine metabolism: 49, 54
- Fatty acid biosynthesis: 34, 17
- Transport, Inner Membrane: 23, 60
- Glycine, serine and threonine metabolism: 19, 51
- Porphyrin and chlorophyll metabolism: 19, 11
- Cysteine and methionine metabolism: 17, 38
- Arginine and proline metabolism: 16, 30
- Lysine biosynthesis: 16, 19
- Histidine metabolism: 15, 27
- Phenylalanine, tyrosine and tryptophan biosynthesis: 15, 18
- Glycolysis / Gluconeogenesis: 14, 42
- Valine, leucine and isoleucine biosynthesis: 13, 32
- Nicotinate and nicotinamide metabolism: 13, 22
- Alanine, aspartate and glutamate metabolism: 13, 44
- Pantothenate and CoA biosynthesis: 12, 20
- Lipopolysaccharide biosynthesis: 12, 22
- Fatty acid elongation: 12, 3
- Terpenoid backbone biosynthesis: 11, 10
- Ubiquinone and other terpenoid-quinone biosynthesis: 11, 15
- Folate biosynthesis: 10, 8
- One carbon pool by folate: 10, 11
- Transport, extracellular: 9, 16
- Riboflavin metabolism: 9, 7
- Cell Envelope Biosynthesis: 9, 6
- Amino sugar and nucleotide sugar metabolism: 9, 12
- Peptidoglycan biosynthesis: 8, 10
- Inorganic Ion Transport and Metabolism: 8, 20
- Valine, leucine and isoleucine degradation: 8, 9
- Citrate cycle (TCA cycle): 7, 17
- Cofactor and Prosthetic Group Biosynthesis: 7, 2
- Nitrogen metabolism: 6, 10
- Alternate Carbon Metabolism: 6, 6
- Glyoxylate and dicarboxylate metabolism: 6, 10
- Pyruvate metabolism: 6, 10
- Pentose phosphate pathway: 6, 16
- biotin biosynthesis I: 6, 6
- Galactose metabolism: 5, 4
- Starch and sucrose metabolism: 5, 6
- Propanoate metabolism: 5, 26
- Thiamine metabolism: 5, 8
- Transport, Outer Membrane Porin: 5, 5
- Lysine degradation: 4, 9
- Pentose and glucuronate interconversions: 4, 8
- Methane metabolism: 4, 4
- superpathway of chorismate metabolism: 4, 1
- Murein Recycling: 4, 2
- molybdenum cofactor biosynthesis: 4, 11
- Oxidative Phosphorylation: 3, 3
- Fructose and mannose metabolism: 3, 3
- Fatty Acid Degradation: 3, 3
- Phenylalanine metabolism: 3, 21
- Butanoate metabolism: 3, 14
- Citric Acid Cycle: 3, 14
- D-Glutamine and D-glutamate metabolism: 3, 4
- Transport, Mitochondrial: 3, 4
- Amino Acid Metabolism: 2, 9
- Cysteine Metabolism: 2, 8
- Taurine and hypotaurine metabolism: 2, 2
- Biotin metabolism: 2, 1
- Fatty acid activation: 2, 4
- Glutathione metabolism: 2, 6
- D-Alanine metabolism: 2, 6
- aerobic respiration I (cytochrome c): 2, 3
- Vitamin B6 metabolism: 2, 6
- beta-Alanine metabolism: 2, 4
- long-chain fatty acid activation: 2, 4
- Glycerolipid metabolism: 2, 4
- Nucleotide Salvage Pathway: 2, 2
- Transport, Nuclear: 2, 0
- superpathway of (Kdo)2-lipid A biosynthesis: 1, 4
- Selenoamino acid metabolism: 1, 2
- poly(ribitol phosphate) wall teichoic acid biosynthesis I (B. subtilis): 1, 2
- L-lysine biosynthesis I: 1, 2
- Peptidoglycan Metabolism: 1, 2
- Purine and Pyrimidine Biosynthesis: 1, 2
- fructoselysine and psicoselysine degradation: 1, 2
- rubber biosynthesis: 1, 2
- Tyrosine metabolism: 1, 2
- Sulfur metabolism: 1, 1
- enterobacterial common antigen biosynthesis: 1, 2
- hydrogen oxidation III (anaerobic, NADP): 1, 2
- Selenocompound metabolism: 1, 1
- Carbon fixation in photosynthetic organisms: 1, 6
- Carbon fixation pathways in prokaryotes: 1, 2
- trehalose biosynthesis I: 1, 2
- Nucleotide Metabolism: 1, 2
- 9-decynoate biosynthesis: 1, 3
- muropeptide degradation: 1, 2
- sedoheptulose bisphosphate bypass: 1, 2
- thiazole biosynthesis II (aerobic bacteria): 1, 2
- S-methyl-5'-thioadenosine degradation III: 1, 2
- superpathway of branched chain amino acid biosynthesis: 1, 2
- bis(tungstenpterin) cofactor biosynthesis: 1, 6
- methylerythritol phosphate pathway I: 1, 2
- thioredoxin pathway: 1, 2
- glycogen degradation I: 1, 2
- thiazole component of thiamine diphosphate biosynthesis I: 1, 6
- Tryptophan metabolism: 1, 0
- aminopropanol phosphate biosynthesis II: 1, 0
- L-lysine degradation VII: 1, 0
- Teichoic acid biosynthesis: 1, 0
- Fatty Acid Metabolism: 1, 0

Biomass reaction GramNegativeBiomass: 0.0121667 DNA + 0.544167 Protein + 0.191167 mRNA + 0.00160004 CoA + 0.00160004 ACP + 0.00160004 NAD + 0.00160004 NADP + 0.00160004 K+ + 0.00160004 Mg + 0.00160004 fe3 + 0.00160004 Ca2+ + 0.00160004 Cl- + 0.00160004 Co2+ + 0.00160004 Cu2+ + 0.00160004 FAD + 0.00160004 Fe2+ + 0.00160004 Mn2+ + 0.00160004 Sulfate + 0.00160004 Zn2+ + 0.00160004 Pyridoxal phosphate + 0.00160004 Riboflavin + 0.00160004 S-Adenosyl-L-methionine + 0.00160004 10-Formyltetrahydrofolate + 0.00160004 Tetrahydrofolate + 0.00160004 5-Methyltetrahydrofolate + 0.00160004 GSH + 0.00160004 Heme + 0.00160004 Siroheme + 0.00160004 Spermidine + 0.00160004 Putrescine + 0.00160004 TPP + 0.00160004 Ubiquinone-8 + 0.00160004 2-Demethylmenaquinone 8 + 0.00160004 Menaquinone 8 + 0.00160004 Calomide + 0.0248035 Stearoylcardiolipin (B. subtilis) + 0.0248035 Phosphatidylglycerol dioctadecanoyl + 0.0248035 phosphatidylethanolamine dioctadecanoyl + 0.0320793 Lauroyl-KDO2-lipid IV(A) + 0.0320793 Bactoprenyl diphosphate + 0.0320793 Peptidoglycan polymer (n subunits) + 40 ATP + 40 H2O => 0.00160004 apo-ACP + 39.9984 Phosphate + 0.00160004 Dimethylbenzimidazole + 0.00160004 Cobinamide + 0.0320793 Peptidoglycan polymer (n-1 subunits) + 40 ADP + 40 H+ + Biomass